One subsystem of Path2Models BMID000000142602, a genome-scale metabolic model of Pantoea ananatis PA13: 26 reactions and 43 genes.
The model assigns no subsystems; reactions are grouped by the KEGG pathway of their KEGG reaction, so a group may be only a fragment of its pathway. Arrows are two-way because the pipeline did not curate directions.

- ADP + phosphate + succinyl-CoA(5-) <-> CoA + succinate(2-) + ATP in the intracellular. Succinate:CoA ligase (ADP-forming) (EC 6.2.1.4, 6.2.1.5), encoded by sucD [PAGR_g2981] or sucC [PAGR_g2982].
- H(+) + succinate(2-) + FAD <-> H(+) + FADH2 + fumarate(2-) in the intracellular. Succinate:(acceptor) oxidoreductase (EC 1.3.5.1, 1.3.99.1), encoded by PAGR_RS15230 [PAGR_g2985] or sdhA [PAGR_g2986] or sdhD [PAGR_g2987] or sdhC [PAGR_g2988] or PAGR_RS22560 [PAGR_p204].
- H2O + fumarate(2-) <-> (S)-malate in the intracellular. (S)-malate hydro-lyase (fumarate-forming) (EC 4.2.1.2), encoded by fumC [PAGR_g2277] or fumA [PAGR_p206].
- H(+) + NADH(2-) + oxaloacetate <-> NAD(+) + (S)-malate in the intracellular. (S)-malate:NAD+ oxidoreductase (EC 1.1.1.299, 1.1.1.37, 1.1.1.38), encoded by mdh [PAGR_g0485].
- succinyl-CoA(5-) + (S)-malate <-> (S)-malyl-CoA + succinate(2-) in the intracellular. succinyl-CoA:malate CoA-transferase (EC 2.8.3.-), encoded by sucD [PAGR_g2981] or sucC [PAGR_g2982].
- H(+) + NADH(2-) + acetoacetyl-CoA(4-) <-> (S)-3-hydroxybutanoyl-CoA(4-) + NAD(+) in the intracellular. (S)-3-Hydroxybutanoyl-CoA:NAD+ oxidoreductase (EC 1.1.1.157, 1.1.1.211, 1.1.1.35), encoded by fadJ [PAGR_g1334] or fadB [PAGR_g4077].
- H2O + crotonoyl-CoA(4-) <-> (S)-3-hydroxybutanoyl-CoA(4-) in the intracellular. (S)-3-Hydroxybutanoyl-CoA hydro-lyase (EC 4.2.1.-, 4.2.1.116, 4.2.1.17, 4.2.1.55), encoded by fadJ [PAGR_g1334] or fadB [PAGR_g4077].
- H(+) + NADH(2-) + (6R)-5,10-methylenetetrahydrofolate <-> 5-methyltetrahydrofolate(2-) + NAD(+) in the intracellular. 5-methyltetrahydrofolate:NAD+ oxidoreductase (EC 1.5.1.20), encoded by metF [PAGR_g0186].
- H2O + cis-aconitate(3-) <-> isocitrate(3-) in the intracellular. isocitrate hydro-lyase (cis-aconitate-forming) (EC 4.2.1.3), encoded by acnA [PAGR_g2042] or acnB [PAGR_g3450].
- CO(2) + 2-oxoglutarate + NADPH <-> NADP(+) + isocitrate(3-) in the intracellular. Isocitrate:NADP+ oxidoreductase (decarboxylating) (EC 1.1.1.42), encoded by icd [PAGR_g2628].
- H(+) + 3-oxopropanoate + NADPH <-> NADP(+) + 3-hydroxypropanoate in the intracellular. 3-hydroxypropionate:NADP+ oxidoreductase (EC 1.1.1.-, 1.1.1.298), encoded by ydfG [PAGR_g2139] or PAGR_RS21520 [PAGR_g4181] or PAGR_RS22145 [PAGR_p124].
- H(+) + malonyl-CoA(5-) + NADPH <-> CoA + 3-oxopropanoate + NADP(+) in the intracellular. 3-oxopropanoate:NADP+ oxidoreductase (CoA-malonylating) (EC 1.2.1.-, 1.2.1.18, 1.2.1.75), encoded by PAGR_RS01525 [PAGR_g0292].
- (6R)-5,10-methylenetetrahydrofolate + NADP(+) <-> (6R)-5,10-methenyltetrahydrofolate + NADPH in the intracellular. 5,10-methylenetetrahydrofolate:NADP+ oxidoreductase (EC 1.5.1.5), encoded by folD [PAGR_g3148].
- H2O + (6R)-5,10-methenyltetrahydrofolate <-> H(+) + 10-formyltetrahydrofolate(2-) in the intracellular. 5,10-Methenyltetrahydrofolate 5-hydrolase (decyclizing) (EC 3.5.4.9, 6.3.4.3), encoded by folD [PAGR_g3148].
- ATP + formate + (6S)-5,6,7,8-tetrahydrofolate <-> 10-formyltetrahydrofolate(2-) + ADP + phosphate in the intracellular. Formate:tetrahydrofolate ligase (ADP-forming) (EC 3.5.4.9, 6.3.4.3), encoded by purN [PAGR_g1195] or purT [PAGR_g1906] or purH [PAGR_g4048].
- H2O + cis-aconitate(3-) <-> citrate in the intracellular. citrate hydro-lyase (cis-aconitate-forming) (EC 4.2.1.3, 4.2.1.4), encoded by acnA [PAGR_g2042] or acnB [PAGR_g3450].
- CoA + citrate + ATP <-> acetyl-CoA(4-) + oxaloacetate + ADP + phosphate in the intracellular. acetyl-CoA:oxaloacetate C-acetyltransferase [(pro-S)-carboxymethyl-forming, ADP-phosphorylating] (EC 2.3.3.8, 4.1.3.6), encoded by PAGR_RS15250 [PAGR_g2989].
- diphosphate(3-) + AMP + acetyl-CoA(4-) <-> CoA + acetate + ATP in the intracellular. Acetate:CoA ligase (AMP-forming) (EC 6.2.1.1), encoded by acs [PAGR_g3983].
- acetyl phosphate(2-) + ADP <-> acetate + ATP in the intracellular. ATP:acetate phosphotransferase (EC 2.7.2.1, 2.7.2.15), encoded by ackA [PAGR_g1385].
- CoA + acetyl phosphate(2-) <-> acetyl-CoA(4-) + phosphate in the intracellular. acetyl-CoA:phosphate acetyltransferase (EC 2.3.1.8), encoded by pta [PAGR_g1384].
- H(+) + malonyl-CoA(5-) + ADP + phosphate <-> acetyl-CoA(4-) + ATP + bicarbonate in the intracellular. Acetyl-CoA:carbon-dioxide ligase (ADP-forming) (EC 6.4.1.2), encoded by accC [PAGR_g0461] or accB [PAGR_g0462] or accD [PAGR_g1359] or accA [PAGR_g3390].
- H(+) + CO(2) + reduced ferredoxin + acetyl-CoA(4-) <-> CoA + oxidized ferredoxin + pyruvate in the intracellular. pyruvate:ferredoxin 2-oxidoreductase (CoA-acetylating) (EC 1.2.7.-, 1.2.7.1), encoded by pflB [PAGR_g2800] or lpdA [PAGR_g3453] or aceF [PAGR_g3454] or aceE [PAGR_g3455].
- 2 H(+) + CO(2) + 2 reduced ferredoxin + succinyl-CoA(5-) <-> CoA + 2 oxidized ferredoxin + 2-oxoglutarate in the intracellular. 2-oxoglutarate:ferredoxin oxidoreductase (decarboxylating) (EC 1.2.7.3), encoded by odhB [PAGR_g2983] or sucA [PAGR_g2984] or lpdA [PAGR_g3453].
- H2O + pyruvate + ATP <-> 2 H(+) + AMP + phosphoenolpyruvate + phosphate in the intracellular. ATP:pyruvate,water phosphotransferase (EC 2.7.9.2), encoded by ppsA [PAGR_g2398] or pyk [PAGR_g1902] or pykF [PAGR_g2386].
- H(+) + oxaloacetate + phosphate <-> CO(2) + H2O + phosphoenolpyruvate in the intracellular. phosphate:oxaloacetate carboxy-lyase (adding phosphate;phosphoenolpyruvate-forming) (EC 4.1.1.31), encoded by ppc [PAGR_g0188] or pckA [PAGR_g0354].
- H2O + acryloyl-CoA(4-) <-> 3-hydroxypropanoyl-CoA(4-) in the intracellular. 3-Hydroxypropionyl-CoA hydro-lyase (EC 4.2.1.116, 4.2.1.17), encoded by fadJ [PAGR_g1334] or fadB [PAGR_g4077].

Genes: acs, sucD, sucC, fumC, fumA, acnA, acnB, mdh, fadJ, fadB, ydfG, PAGR_RS21520, PAGR_RS22145, pta, ackA, icd, ppc, pckA, ppsA, pyk, pykF, accC, accB, accD, accA, PAGR_RS01525, PAGR_RS15230, sdhA, sdhD, sdhC, PAGR_RS22560, metF, folD, purN, purT, purH, pflB, lpdA, aceF, aceE, PAGR_RS15250, odhB, sucA

Subsystem: Carbon fixation pathways in prokaryotes